Negativibacillus_faecipullorum_corn_gapFilled_adapted (ParkinsonLab/Chicken_microbiome): palmitoleate biosynthesis II (plants and bacteria)
Organism: an organism or community that the file does not name
6 reactions.

1. Dodecanoyl-[acyl-carrier-protein] hydrolase (rxn06556_c0), EC 3.1.2.21
   H2O + Dodecanoyl-ACP → H+ + ACP + ddca  (cytosol)
   KEGG R04014; MetaNetX MNXR108591

2. fatty-acyl-ACP hydrolase (rxn08433_c0), EC 3.1.2.14
   H2O + Decanoyl-ACP → H+ + ACP + Decanoate  (cytosol)
   KEGG R08158; MetaNetX MNXR111735

3. fatty-acyl-ACP hydrolase (rxn08434_c0), EC 3.1.2.14
   H2O + Myristoyl-ACP → H+ + ACP + Myristic acid  (cytosol)
   KEGG R08159; MetaNetX MNXR111736

4. fatty-acyl-ACP hydrolase (rxn08438_c0), EC 3.1.2.14
   H2O + Octanoyl-ACP → H+ + ACP + octanoate  (cytosol)
   KEGG R08157; MetaNetX MNXR111734

5. fatty-acyl-ACP hydrolase (rxn09456_c0), EC 3.1.2.14
   H2O + Octadecanoyl-ACP → H+ + ACP + ocdca  (cytosol)

6. RXN-9548 (rxn34724_c0), EC 3.1.2.14
   H2O + Stearoyl-[acyl-carrier protein] → H+ + ACP + ocdca  (cytosol)